I46 (AGStecher/OMM12-Resource): chorismate biosynthesis from 3-dehydroquinate
Organism: [Clostridium] innocuum
6 reactions and 4 genes.

- ATP + Shikimate => H+ + ADP + 3-phosphoshikimate in the cytosol. ATP:shikimate 3-phosphotransferase (EC 2.7.1.71), no gene assigned. KEGG R02412; MetaNetX MNXR104379.
- Phosphoenolpyruvate + 3-phosphoshikimate <=> Phosphate + 5-O--1-Carboxyvinyl-3-phosphoshikimate in the cytosol. Phosphoenolpyruvate:3-phosphoshikimate 5-O-(1-carboxyvinyl)-transferase (EC 2.5.1.19), encoded by QQR24455_1. KEGG R03460; MetaNetX MNXR103226.
- 5-O--1-Carboxyvinyl-3-phosphoshikimate => Phosphate + Chorismate in the cytosol. 5-O-(1-Carboxyvinyl)-3-phosphoshikimate phosphate-lyase (chorismate-forming) (EC 4.2.3.5, 4.6.1.4), encoded by QQR24457_1. KEGG R01714; MetaNetX MNXR96709.
- NADP + Shikimate <=> H+ + NADPH + 3-Dehydroshikimate in the cytosol. Shikimate:NADP+ 3-oxidoreductase (EC 1.1.1.282), encoded by QQR26484_1. KEGG R02413; MetaNetX MNXR104378.
- NADP + Shikimate <=> H+ + NADPH + 5-Dehydroshikimate in the cytosol. Shikimate:NADP+ 5-oxidoreductase (EC 1.1.1.25), encoded by QQR26484_1.
- 5-Dehydroquinate => H2O + 3-Dehydroshikimate in the cytosol. 3-Dehydroquinate hydro-lyase (EC 4.2.1.10), encoded by QQR26479_1. KEGG R03084; MetaNetX MNXR97449.

Genes: QQR24457_1, QQR26484_1, QQR26479_1, QQR24455_1